One subsystem of iFF708 (Sophlechim/Modelagem-in-silico-de-plataformas-microbianas-em-escala-gen-mica), a genome-scale metabolic model of Saccharomyces cerevisiae S288C: 12 reactions and 9 genes.

1. Cystathionine gamma-lyase, EC 4.4.1.1
   L-cystathionine_C7H14N2O4S => 2-oxobutanoate_C4H6O3 + NH3_H3N + L-cysteine_C3H7NO2S  (cytosol)
   Genes: CYS3

2. O-succinylhomoserine (thiol)-lyase, EC 2.5.1.48
   O-succinyl-L-homoserine_C8H13NO6 <=> 2-oxobutanoate_C4H6O3 + NH3_H3N + succinate_C4H6O4  (cytosol)
   Genes: YML082W

3. Putative cystathionine beta-lyase, EC 4.4.1.8
   L-cystathionine_C7H14N2O4S => pyruvate_C3H4O3 + NH3_H3N + homocysteine_C4H9NO2S  (cytosol)
   Genes: IRC7

4. 5-methyltetrahydropteroyltriglutamate--homocysteine methyltransferase, EC 2.1.1.14
   5-methyltetrahydropteroyltri-L-glutamate_C30H39N9O12 + homocysteine_C4H9NO2S => tetrahydropteroyltri-L-glutamate_C29H37N9O12 + L-methionine_C5H11NO2S  (cytosol)
   Genes: MET6

5. S-adenosylmethionine synthetase 1, EC 2.5.1.6
   ATP_C10H16N5O13P3 + L-methionine_C5H11NO2S => diphosphate_H4O7P2 + phosphate_H3O4P + S-adenosyl-L-methionine_C15H22N6O5S  (cytosol)
   Genes: SAM1

6. Diphthine synthase, EC 2.1.1.98
   2-(3-amino-3-carboxypropyl)-L-histidine_C10H16N4O4 + S-adenosyl-L-methionine_C15H22N6O5S => S-adenosyl-L-homocysteine_C14H20N6O5S + 2-[3-carboxy-3-(methylammonio)propyl]-L-histidine_C11H18N4O4  (cytosol)
   Genes: DPH5

7. Adenosylhomocysteinase, EC 3.3.1.1
   S-adenosyl-L-homocysteine_C14H20N6O5S => adenosine_C10H13N5O4 + homocysteine_C4H9NO2S  (cytosol)
   Genes: SAH1

8. Methionine synthase, EC 2.1.1.13
   5-methyltetrahydrofolate_C20H25N7O6 + homocysteine_C4H9NO2S => L-methionine_C5H11NO2S + tetrahydrofolate_C19H23N7O6  (cytosol)

9. S-adenosylmethionine synthetase 2, EC 2.5.1.6
   ATP_C10H16N5O13P3 + L-methionine_C5H11NO2S => diphosphate_H4O7P2 + phosphate_H3O4P + S-adenosyl-L-methionine_C15H22N6O5S  (cytosol)
   Genes: SAM2

10. O-acetylhomoserine sulfhydrylase, EC 2.5.1.49
   O-acetyl-L-homoserine_C6H11NO4 + methanethiol_CH4S => L-methionine_C5H11NO2S + acetate_C2H4O2  (cytosol)
   Genes: MET17

11. O-acetylserine sulfhydrylase, EC 2.5.1.47
   H2S_H2S + O-acetyl-L-homoserine_C6H11NO4 => homocysteine_C4H9NO2S + acetate_C2H4O2  (cytosol)
   Genes: MET17

12. O-acetylserine sulfhydrylase, EC 2.5.1.47
   H2S_H2S + O-acetyl-L-homoserine_C6H11NO4 => homocysteine_C4H9NO2S + acetate_C2H4O2  (cytosol)
   Genes: MET17

Subsystem: Methionine metabolism